# Metabolic pathways - Mycolicibacterium grossiae (part 2 of 9)
KEGG pathway mgro01100
Organism: Mycolicibacterium grossiae (Prokaryotes > Bacteria > Actinomycetota > Mycolicibacterium)
The steps and any description are KEGG's general ones. This genome's genes are matched to them by orthology.
Only part of this genome's gene assignments is listed here.

[Histidine biosynthesis, PRPP => histidine (module M00026, complete in this genome)]
(3) Phosphoribosyl-AMP <=> 5-(5-Phospho-D-ribosylaminoformimino)-1-(5-phosphoribosyl)-imidazole-4-carboxamide. Phosphoribosyl-AMP + H2O <=> 5-(5-Phospho-D-ribosylaminoformimino)-1-(5-phosphoribosyl)-imidazole-4-carboxamide (R04037, EC 3.5.4.19). Catalysed by phosphoribosyl-AMP cyclohydrolase: hisI (FZ046_18855).
(4) 5-(5-Phospho-D-ribosylaminoformimino)-1-(5-phosphoribosyl)-imidazole-4-carboxamide <=> N-(5'-Phospho-D-1'-ribulosylformimino)-5-amino-1-(5''-phospho-D-ribosyl)-4-imidazolecarboxamide (R04640, EC 5.3.1.16). Catalysed by phosphoribosyl isomerase A: priA (FZ046_18840).
(5) N-(5'-Phospho-D-1'-ribulosylformimino)-5-amino-1-(5''-phospho-D-ribosyl)-4-imidazolecarboxamide <=> D-erythro-1-(Imidazol-4-yl)glycerol 3-phosphate. N-(5'-Phospho-D-1'-ribulosylformimino)-5-amino-1-(5''-phospho-D-ribosyl)-4-imidazolecarboxamide + L-Glutamine <=> D-erythro-1-(Imidazol-4-yl)glycerol 3-phosphate + 1-(5'-Phosphoribosyl)-5-amino-4-imidazolecarboxamide + L-Glutamate (R04558, EC 4.3.2.10). Catalysed by imidazole glycerol-phosphate synthase subunit HisF: hisF (FZ046_18850); imidazole glycerol-phosphate synthase subunit HisH: hisH (FZ046_18835).
(6) D-erythro-1-(Imidazol-4-yl)glycerol 3-phosphate <=> 3-(Imidazol-4-yl)-2-oxopropyl phosphate. D-erythro-1-(Imidazol-4-yl)glycerol 3-phosphate <=> 3-(Imidazol-4-yl)-2-oxopropyl phosphate + H2O (R03457, EC 4.2.1.19). Catalysed by imidazoleglycerol-phosphate dehydratase: hisB (FZ046_18830).
(7) 3-(Imidazol-4-yl)-2-oxopropyl phosphate <=> L-Histidinol phosphate. L-Histidinol phosphate + 2-Oxoglutarate <=> 3-(Imidazol-4-yl)-2-oxopropyl phosphate + L-Glutamate (R03243, EC 2.6.1.9). Catalysed by histidinol-phosphate aminotransferase: FZ046_04405, FZ046_18825.
(8) L-Histidinol phosphate <=> L-Histidinol. L-Histidinol phosphate + H2O <=> L-Histidinol + Orthophosphate (R03013, EC 3.1.3.15). Catalysed by histidinol-phosphatase: hisN (FZ046_14600).
(9) L-Histidinol <=> L-Histidinal. L-Histidinol + NAD+ <=> L-Histidinal + NADH + H+ (R03012, EC 1.1.1.23). Catalysed by histidinol dehydrogenase: hisD (FZ046_18820).
(10) L-Histidinal <=> L-Histidine. L-Histidinal + H2O + NAD+ <=> L-Histidine + NADH + H+ (R01163, EC 1.1.1.23). Catalysed by histidinol dehydrogenase: hisD.

[Glycolysis (Embden-Meyerhof pathway), glucose => pyruvate (module M00001, complete in this genome)]
(1) alpha-D-Glucose <=> alpha-D-Glucose 6-phosphate. Polyphosphate + alpha-D-Glucose <=> Polyphosphate + alpha-D-Glucose 6-phosphate (R02189, EC 2.7.1.63). Catalysed by polyphosphate glucokinase: FZ046_17150.
(2) alpha-D-Glucose 6-phosphate <=> D-Fructose 6-phosphate. Reaction R13199 (FZ046_00615), as in step 9 of module M00004.
(3) D-Fructose 6-phosphate <=> D-Fructose 1,6-bisphosphate. ATP + D-Fructose 6-phosphate <=> ADP + D-Fructose 1,6-bisphosphate (R00756, EC 2.7.1.11). Catalysed by ATP-dependent phosphofructokinase / diphosphate-dependent phosphofructokinase: FZ046_15645.
(4) D-Fructose 1,6-bisphosphate <=> Glycerone phosphate + D-Glyceraldehyde 3-phosphate (R01068, EC 4.1.2.13). Catalysed by fructose-bisphosphate aldolase, class II: FZ046_03945, fbaA (FZ046_08960).
(5) Glycerone phosphate <=> D-Glyceraldehyde 3-phosphate. D-Glyceraldehyde 3-phosphate <=> Glycerone phosphate (R01015, EC 5.3.1.1). Catalysed by triosephosphate isomerase (TIM): FZ046_18305.
(6) D-Glyceraldehyde 3-phosphate <=> 3-Phospho-D-glyceroyl phosphate. D-Glyceraldehyde 3-phosphate + Orthophosphate + NAD+ <=> 3-Phospho-D-glyceroyl phosphate + NADH + H+ (R01061, EC 1.2.1.12). Catalysed by glyceraldehyde 3-phosphate dehydrogenase (phosphorylating): gap (FZ046_18295).
(7) 3-Phospho-D-glyceroyl phosphate <=> 3-Phospho-D-glycerate. ATP + 3-Phospho-D-glycerate <=> ADP + 3-Phospho-D-glyceroyl phosphate (R01512, EC 2.7.2.3). Catalysed by phosphoglycerate kinase: FZ046_18300.
(8) 3-Phospho-D-glycerate <=> 2-Phospho-D-glycerate. 2-Phospho-D-glycerate <=> 3-Phospho-D-glycerate (R01518, EC 5.4.2.11). Catalysed by 2,3-bisphosphoglycerate-dependent phosphoglycerate mutase: FZ046_09625.
(9) 2-Phospho-D-glycerate <=> Phosphoenolpyruvate. 2-Phospho-D-glycerate <=> Phosphoenolpyruvate + H2O (R00658, EC 4.2.1.11). Catalysed by enolase 1/2/3: FZ046_00045.
(10) Phosphoenolpyruvate <=> Pyruvate. ATP + Pyruvate <=> ADP + Phosphoenolpyruvate (R00200, EC 2.7.1.40). Catalysed by pyruvate kinase: pyk (FZ046_18925).

[Lysine biosynthesis, succinyl-DAP pathway, aspartate => lysine (module M00016, complete in this genome)]
(1) L-Aspartate <=> 4-Phospho-L-aspartate. ATP + L-Aspartate <=> ADP + 4-Phospho-L-aspartate (R00480, EC 2.7.2.4). Catalysed by aspartate kinase: FZ046_03845.
(2) 4-Phospho-L-aspartate <=> L-Aspartate 4-semialdehyde. L-Aspartate 4-semialdehyde + Orthophosphate + NADP+ <=> 4-Phospho-L-aspartate + NADPH + H+ (R02291, EC 1.2.1.11). Catalysed by aspartate-semialdehyde dehydrogenase: FZ046_03840.
(3) L-Aspartate 4-semialdehyde <=> (2S,4S)-4-Hydroxy-2,3,4,5-tetrahydrodipicolinate. L-Aspartate 4-semialdehyde + Pyruvate <=> (2S,4S)-4-Hydroxy-2,3,4,5-tetrahydrodipicolinate + H2O (R10147, EC 4.3.3.7). Catalysed by 4-hydroxy-tetrahydrodipicolinate synthase: dapA (FZ046_16805).
(4) (2S,4S)-4-Hydroxy-2,3,4,5-tetrahydrodipicolinate <=> 2,3,4,5-Tetrahydrodipicolinate. 2,3,4,5-Tetrahydrodipicolinate + NAD+ + H2O <=> (2S,4S)-4-Hydroxy-2,3,4,5-tetrahydrodipicolinate + NADH + H+ (R04198, EC 1.17.1.8). Catalysed by 4-hydroxy-tetrahydrodipicolinate reductase: FZ046_08940, FZ046_16735. Alternatively: 2,3,4,5-Tetrahydrodipicolinate + NADP+ + H2O <=> (2S,4S)-4-Hydroxy-2,3,4,5-tetrahydrodipicolinate + NADPH + H+ (R04199, EC 1.17.1.8). Catalysed by 4-hydroxy-tetrahydrodipicolinate reductase: FZ046_08940, FZ046_16735.
(5) 2,3,4,5-Tetrahydrodipicolinate <=> N-Succinyl-2-L-amino-6-oxoheptanedioate. Succinyl-CoA + 2,3,4,5-Tetrahydrodipicolinate + H2O <=> CoA + N-Succinyl-2-L-amino-6-oxoheptanedioate (R04365, EC 2.3.1.117). Catalysed by 2,3,4,5-tetrahydropyridine-2,6-dicarboxylate N-succinyltransferase: dapD (FZ046_25970).
(6) N-Succinyl-2-L-amino-6-oxoheptanedioate <=> N-Succinyl-LL-2,6-diaminoheptanedioate. N-Succinyl-LL-2,6-diaminoheptanedioate + 2-Oxoglutarate <=> N-Succinyl-2-L-amino-6-oxoheptanedioate + L-Glutamate (R04475, EC 2.6.1.17). Catalysed by acetylornithine/N-succinyldiaminopimelate aminotransferase: FZ046_19325; N-succinyldiaminopimelate aminotransferase: FZ046_01775.
(7) N-Succinyl-LL-2,6-diaminoheptanedioate <=> LL-2,6-Diaminoheptanedioate. N-Succinyl-LL-2,6-diaminoheptanedioate + H2O <=> Succinate + LL-2,6-Diaminoheptanedioate (R02734, EC 3.5.1.18). Catalysed by succinyl-diaminopimelate desuccinylase: FZ046_25965.
(8) LL-2,6-Diaminoheptanedioate <=> meso-2,6-Diaminoheptanedioate (R02735, EC 5.1.1.7). Catalysed by diaminopimelate epimerase: FZ046_17020.
(9) meso-2,6-Diaminoheptanedioate <=> L-Lysine. meso-2,6-Diaminoheptanedioate <=> L-Lysine + CO2 (R00451, EC 4.1.1.20). Catalysed by diaminopimelate decarboxylase: lysA (FZ046_00080), lysA (FZ046_25235).

[Cobalamin biosynthesis, cobyrinate a,c-diamide => cobalamin (module M00122, complete in this genome)]
(1) Cob(II)yrinate a,c diamide <=> Adenosyl cobyrinate a,c diamide. 2 ATP + 2 Cob(II)yrinate a,c diamide + [Reduced NADPH---hemoprotein reductase] <=> 2 Triphosphate + 2 Adenosyl cobyrinate a,c diamide + [Oxidized NADPH---hemoprotein reductase] (R12184, EC 2.5.1.17). Catalysed by cob(I)alamin adenosyltransferase: FZ046_25115.
(2) Adenosyl cobyrinate a,c diamide <=> Adenosyl cobyrinate hexaamide. Adenosyl cobyrinate a,c diamide + 4 L-Glutamine + 4 ATP + 4 H2O <=> Adenosyl cobyrinate hexaamide + 4 L-Glutamate + 4 Orthophosphate + 4 ADP (R05225, EC 6.3.5.10). Catalysed by adenosylcobyric acid synthase: FZ046_14315.
(3) Adenosyl cobyrinate hexaamide <=> Adenosyl cobinamide. ATP + Adenosyl cobyrinate hexaamide + (R)-1-Aminopropan-2-ol <=> ADP + Orthophosphate + Adenosyl cobinamide (R07302, EC 6.3.1.10). Catalysed by adenosylcobinamide-phosphate synthase: FZ046_14325.
(4) Adenosyl cobinamide <=> Adenosyl cobinamide phosphate. Adenosyl cobinamide + ATP <=> Adenosyl cobinamide phosphate + ADP (R05221, EC 2.7.1.156). Catalysed by adenosylcobinamide kinase / adenosylcobinamide-phosphate guanylyltransferase: FZ046_14330. Alternatively: Adenosyl cobinamide + GTP <=> Adenosyl cobinamide phosphate + GDP (R06558, EC 2.7.1.156). Catalysed by adenosylcobinamide kinase / adenosylcobinamide-phosphate guanylyltransferase: FZ046_14330.
- Alternative to steps 3-4: Adenosyl cobyrinate hexaamide <=> Adenosyl cobinamide phosphate. Adenosyl cobyrinate hexaamide + D-1-Aminopropan-2-ol O-phosphate + ATP <=> Adenosyl cobinamide phosphate + ADP + Orthophosphate (R06529, EC 6.3.1.10). Catalysed by adenosylcobinamide-phosphate synthase: FZ046_14325.
(5) Adenosyl cobinamide phosphate <=> Adenosine-GDP-cobinamide. Adenosyl cobinamide phosphate + GTP <=> Adenosine-GDP-cobinamide + Diphosphate (R05222, EC 2.7.7.62). Catalysed by adenosylcobinamide kinase / adenosylcobinamide-phosphate guanylyltransferase: FZ046_14330.
(6) New starting compound: Dimethylbenzimidazole <=> N1-(5-Phospho-alpha-D-ribosyl)-5,6-dimethylbenzimidazole. Nicotinate D-ribonucleotide + Dimethylbenzimidazole <=> Nicotinate + N1-(5-Phospho-alpha-D-ribosyl)-5,6-dimethylbenzimidazole + H+ (R04148, EC 2.4.2.21). Catalysed by nicotinate-nucleotide--dimethylbenzimidazole phosphoribosyltransferase: cobT (FZ046_22310).
(7) N1-(5-Phospho-alpha-D-ribosyl)-5,6-dimethylbenzimidazole <=> alpha-Ribazole. N1-(5-Phospho-alpha-D-ribosyl)-5,6-dimethylbenzimidazole + H2O <=> alpha-Ribazole + Orthophosphate (R04594, EC 3.1.3.73). Catalysed by ribonuclease H / adenosylcobalamin/alpha-ribazole phosphatase: FZ046_22570.
(8) Adenosine-GDP-cobinamide + alpha-Ribazole <=> Cobamide coenzyme. Cobamide coenzyme + GMP <=> Adenosine-GDP-cobinamide + alpha-Ribazole (R05223, EC 2.7.8.26). Catalysed by adenosylcobinamide-GDP ribazoletransferase: FZ046_22315.

[Gluconeogenesis, oxaloacetate => fructose-6P (module M00003, complete in this genome)]
(1) Oxaloacetate <=> Phosphoenolpyruvate. GTP + Oxaloacetate <=> GDP + Phosphoenolpyruvate + CO2 (R00431, EC 4.1.1.32). Catalysed by phosphoenolpyruvate carboxykinase (GTP): FZ046_05735. Alternatively: ITP + Oxaloacetate <=> IDP + Phosphoenolpyruvate + CO2 (R00726, EC 4.1.1.32). Catalysed by phosphoenolpyruvate carboxykinase (GTP): FZ046_05735.
(2) Phosphoenolpyruvate <=> 2-Phospho-D-glycerate. Reaction R00658 (FZ046_00045), as in step 9 of module M00001.
(3) 2-Phospho-D-glycerate <=> 3-Phospho-D-glycerate. Reaction R01518 (FZ046_09625), as in step 8 of module M00001.
(4) 3-Phospho-D-glycerate <=> 3-Phospho-D-glyceroyl phosphate. Reaction R01512 (FZ046_18300), as in step 7 of module M00001.
(5) 3-Phospho-D-glyceroyl phosphate <=> D-Glyceraldehyde 3-phosphate. Reaction R01061 (gap), as in step 6 of module M00001.
(6) D-Glyceraldehyde 3-phosphate <=> Glycerone phosphate. Reaction R01015 (FZ046_18305), as in step 5 of module M00001.
(7) Glycerone phosphate + D-Glyceraldehyde 3-phosphate <=> D-Fructose 1,6-bisphosphate. Reaction R01068 (FZ046_03945, fbaA), as in step 4 of module M00001.
(8) D-Fructose 1,6-bisphosphate <=> D-Fructose 6-phosphate. D-Fructose 1,6-bisphosphate + H2O <=> D-Fructose 6-phosphate + Orthophosphate (R00762, EC 3.1.3.11). Catalysed by fructose-1,6-bisphosphatase II: glpX (FZ046_26430); fructose-bisphosphatase: FZ046_13490.

[C5 isoprenoid biosynthesis, non-mevalonate pathway (module M00096, complete in this genome)]
(1) D-Glyceraldehyde 3-phosphate + Pyruvate <=> 1-Deoxy-D-xylulose 5-phosphate. Pyruvate + D-Glyceraldehyde 3-phosphate <=> 1-Deoxy-D-xylulose 5-phosphate + CO2 (R05636, EC 2.2.1.7). Catalysed by 1-deoxy-D-xylulose-5-phosphate synthase: dxs (FZ046_17230).
(2) 1-Deoxy-D-xylulose 5-phosphate <=> 2-C-Methyl-D-erythritol 4-phosphate. 2-C-Methyl-D-erythritol 4-phosphate + NADP+ <=> 1-Deoxy-D-xylulose 5-phosphate + NADPH + H+ (R05688, EC 1.1.1.267). Catalysed by 1-deoxy-D-xylulose-5-phosphate reductoisomerase: FZ046_16405.
(3) 2-C-Methyl-D-erythritol 4-phosphate <=> 4-(Cytidine 5'-diphospho)-2-C-methyl-D-erythritol. 2-C-Methyl-D-erythritol 4-phosphate + CTP <=> 4-(Cytidine 5'-diphospho)-2-C-methyl-D-erythritol + Diphosphate (R05633, EC 2.7.7.60). Catalysed by 2-C-methyl-D-erythritol 4-phosphate cytidylyltransferase: FZ046_24050, FZ046_24055.
(4) 4-(Cytidine 5'-diphospho)-2-C-methyl-D-erythritol <=> 2-Phospho-4-(cytidine 5'-diphospho)-2-C-methyl-D-erythritol. 4-(Cytidine 5'-diphospho)-2-C-methyl-D-erythritol + ATP <=> 2-Phospho-4-(cytidine 5'-diphospho)-2-C-methyl-D-erythritol + ADP (R05634, EC 2.7.1.148). Catalysed by 4-diphosphocytidyl-2-C-methyl-D-erythritol kinase: FZ046_00155.
(5) 2-Phospho-4-(cytidine 5'-diphospho)-2-C-methyl-D-erythritol <=> 2-C-Methyl-D-erythritol 2,4-cyclodiphosphate. 2-Phospho-4-(cytidine 5'-diphospho)-2-C-methyl-D-erythritol <=> 2-C-Methyl-D-erythritol 2,4-cyclodiphosphate + CMP (R05637, EC 4.6.1.12). Catalysed by 2-C-methyl-D-erythritol 2,4-cyclodiphosphate synthase: FZ046_03045.
(6) 2-C-Methyl-D-erythritol 2,4-cyclodiphosphate <=> 1-Hydroxy-2-methyl-2-butenyl 4-diphosphate. 2-C-Methyl-D-erythritol 2,4-cyclodiphosphate + 2 Reduced ferredoxin <=> 1-Hydroxy-2-methyl-2-butenyl 4-diphosphate + H2O + 2 Oxidized ferredoxin (R08689, EC 1.17.7.1). Catalysed by (E)-4-hydroxy-3-methylbut-2-enyl-diphosphate synthase: ispG (FZ046_16415). Alternatively: 1-Hydroxy-2-methyl-2-butenyl 4-diphosphate + H2O + Oxidized flavodoxin <=> 2-C-Methyl-D-erythritol 2,4-cyclodiphosphate + Reduced flavodoxin (R10859, EC 1.17.7.3). Catalysed by (E)-4-hydroxy-3-methylbut-2-enyl-diphosphate synthase: ispG.
(7) 1-Hydroxy-2-methyl-2-butenyl 4-diphosphate <=> Isopentenyl diphosphate. 1-Hydroxy-2-methyl-2-butenyl 4-diphosphate + 2 Reduced ferredoxin + 2 H+ <=> Isopentenyl diphosphate + 2 Oxidized ferredoxin + H2O (R05884, EC 1.17.7.4). Catalysed by 4-hydroxy-3-methylbut-2-en-1-yl diphosphate reductase: FZ046_26380.
(8) Isopentenyl diphosphate <=> Dimethylallyl diphosphate (R01123, EC 5.3.3.2). Catalysed by isopentenyl-diphosphate Delta-isomerase: FZ046_15690.

[Heme biosynthesis, bacteria, glutamyl-tRNA => coproporphyrin III => heme (module M00926, complete in this genome)]
(1) L-Glutamyl-tRNA(Glu) <=> (S)-4-Amino-5-oxopentanoate. L-Glutamyl-tRNA(Glu) + NADPH + H+ <=> (S)-4-Amino-5-oxopentanoate + tRNA(Glu) + NADP+ (R04109, EC 1.2.1.70). Catalysed by glutamyl-tRNA reductase: FZ046_09710.
(2) (S)-4-Amino-5-oxopentanoate <=> 5-Aminolevulinate. 5-Aminolevulinate <=> (S)-4-Amino-5-oxopentanoate (R02272, EC 5.4.3.8). Catalysed by glutamate-1-semialdehyde 2,1-aminomutase: FZ046_06855, FZ046_09640, hemL (FZ046_09775).
(3) 5-Aminolevulinate <=> Porphobilinogen. 2 5-Aminolevulinate <=> Porphobilinogen + 2 H2O (R00036, EC 4.2.1.24). Catalysed by porphobilinogen synthase: hemB (FZ046_09725).
(4) Porphobilinogen <=> Hydroxymethylbilane. 4 Porphobilinogen + H2O <=> Hydroxymethylbilane + 4 Ammonia (R00084, EC 2.5.1.61). Catalysed by hydroxymethylbilane synthase: hemC (FZ046_09715).
(5) Hydroxymethylbilane <=> Uroporphyrinogen III. Hydroxymethylbilane <=> Uroporphyrinogen III + H2O (R03165, EC 4.2.1.75). Catalysed by uroporphyrinogen-III synthase: FZ046_08140; uroporphyrinogen III methyltransferase / synthase: FZ046_09720.
(6) Uroporphyrinogen III <=> Coproporphyrinogen III. Uroporphyrinogen III <=> Coproporphyrinogen III + 4 CO2 (R03197, EC 4.1.1.37). Catalysed by uroporphyrinogen decarboxylase: hemE (FZ046_17255).
(7) Coproporphyrinogen III <=> Coproporphyrin III. Coproporphyrinogen III + 3 Oxygen <=> Coproporphyrin III + 3 Hydrogen peroxide (R04178, EC 1.3.3.15). Catalysed by protoporphyrinogen/coproporphyrinogen III oxidase: FZ046_17260.
(8) Coproporphyrin III <=> Fe-coproporphyrin III. Fe-coproporphyrin III + 2 H+ <=> Coproporphyrin III + Fe2+ (R11329, EC 4.99.1.9). Catalysed by protoporphyrin/coproporphyrin ferrochelatase: FZ046_18520.
(9) Fe-coproporphyrin III <=> Heme. Fe-coproporphyrin III + 2 Hydrogen peroxide <=> Heme + 2 CO2 + 4 H2O (R11522, EC 1.3.98.5). Catalysed by hydrogen peroxide-dependent heme synthase: FZ046_17265.

[Deoxyribonucleotide biosynthesis, ADP/GDP/CDP/UDP => dATP/dGTP/dCTP/dUTP (module M00053, complete in this genome)]
(1) ADP <=> dADP. dADP + Thioredoxin disulfide + H2O <=> Thioredoxin + ADP (R02017, EC 1.17.4.1). Catalysed by ribonucleoside-diphosphate reductase alpha chain: nrdE (FZ046_15345); ribonucleoside-diphosphate reductase beta chain: FZ046_07190, nrdF (FZ046_15390).
(2) dADP <=> dATP. ATP + dADP <=> ADP + dATP (R01137, EC 2.7.4.6). Catalysed by nucleoside-diphosphate kinase: FZ046_23450.
(3) New starting compound: GDP <=> dGDP. dGDP + Thioredoxin disulfide + H2O <=> GDP + Thioredoxin (R02019, EC 1.17.4.1). Catalysed by ribonucleoside-diphosphate reductase alpha chain: nrdE; ribonucleoside-diphosphate reductase beta chain: FZ046_07190, nrdF.
(4) dGDP <=> dGTP. ATP + dGDP <=> ADP + dGTP (R01857, EC 2.7.4.6). Catalysed by nucleoside-diphosphate kinase: FZ046_23450.
(5) New starting compound: CDP <=> dCDP. dCDP + Thioredoxin disulfide + H2O <=> Thioredoxin + CDP (R02024, EC 1.17.4.1). Catalysed by ribonucleoside-diphosphate reductase alpha chain: nrdE; ribonucleoside-diphosphate reductase beta chain: FZ046_07190, nrdF.
(6) dCDP <=> dCTP. ATP + dCDP <=> ADP + dCTP (R02326, EC 2.7.4.6). Catalysed by nucleoside-diphosphate kinase: FZ046_23450.
(7) New starting compound: UDP <=> dUDP. dUDP + Thioredoxin disulfide + H2O <=> Thioredoxin + UDP (R02018, EC 1.17.4.1). Catalysed by ribonucleoside-diphosphate reductase alpha chain: nrdE; ribonucleoside-diphosphate reductase beta chain: FZ046_07190, nrdF.
(8) dUDP <=> dUTP. ATP + dUDP <=> ADP + dUTP (R02331, EC 2.7.4.6). Catalysed by nucleoside-diphosphate kinase: FZ046_23450.

[Siroheme biosynthesis, glutamyl-tRNA => siroheme (module M00846, complete in this genome)]
(1) L-Glutamyl-tRNA(Glu) <=> (S)-4-Amino-5-oxopentanoate. Reaction R04109 (FZ046_09710), as in step 1 of module M00926.
(2) (S)-4-Amino-5-oxopentanoate <=> 5-Aminolevulinate. Reaction R02272 (FZ046_06855, FZ046_09640, hemL), as in step 2 of module M00926.
(3) 5-Aminolevulinate <=> Porphobilinogen. Reaction R00036 (hemB), as in step 3 of module M00926.
(4) Porphobilinogen <=> Hydroxymethylbilane. Reaction R00084 (hemC), as in step 4 of module M00926.
(5) Hydroxymethylbilane <=> Uroporphyrinogen III. Reaction R03165 (FZ046_08140, FZ046_09720), as in step 5 of module M00926.
(6) Uroporphyrinogen III <=> Precorrin 2. 2 S-Adenosyl-L-methionine + Uroporphyrinogen III <=> 2 S-Adenosyl-L-homocysteine + Precorrin 2 (R03194, EC 2.1.1.107). Catalysed by uroporphyrin-III C-methyltransferase / precorrin-2 dehydrogenase / sirohydrochlorin ferrochelatase: cobA (FZ046_16535); uroporphyrinogen III methyltransferase / synthase: FZ046_09720.
(7) Precorrin 2 <=> Sirohydrochlorin. Precorrin 2 + NAD+ <=> Sirohydrochlorin + NADH + H+ (R03947, EC 1.3.1.76). Catalysed by uroporphyrin-III C-methyltransferase / precorrin-2 dehydrogenase / sirohydrochlorin ferrochelatase: cobA.
(8) Sirohydrochlorin <=> Siroheme. Siroheme + 2 H+ <=> Fe2+ + Sirohydrochlorin (R02864, EC 4.99.1.4). Catalysed by uroporphyrin-III C-methyltransferase / precorrin-2 dehydrogenase / sirohydrochlorin ferrochelatase: cobA.

[Shikimate pathway, phosphoenolpyruvate + erythrose-4P => chorismate (module M00022, complete in this genome)]
(1) Phosphoenolpyruvate + D-Erythrose 4-phosphate <=> 2-Dehydro-3-deoxy-D-arabino-heptonate 7-phosphate. Phosphoenolpyruvate + D-Erythrose 4-phosphate + H2O <=> 2-Dehydro-3-deoxy-D-arabino-heptonate 7-phosphate + Orthophosphate (R01826, EC 2.5.1.54). Catalysed by 3-deoxy-7-phosphoheptulonate synthase: FZ046_11905, FZ046_22160.
(2) 2-Dehydro-3-deoxy-D-arabino-heptonate 7-phosphate <=> 3-Dehydroquinate. 2-Dehydro-3-deoxy-D-arabino-heptonate 7-phosphate <=> 3-Dehydroquinate + Orthophosphate (R03083, EC 4.2.3.4). Catalysed by 3-dehydroquinate synthase: FZ046_18045.
(3) 3-Dehydroquinate <=> 3-Dehydroshikimate. 3-Dehydroquinate <=> 3-Dehydroshikimate + H2O (R03084, EC 4.2.1.10). Catalysed by 3-dehydroquinate dehydratase II: aroQ (FZ046_18050).
(4) 3-Dehydroshikimate <=> Shikimate. Shikimate + NADP+ <=> 3-Dehydroshikimate + NADPH + H+ (R02413, EC 1.1.1.25). Catalysed by shikimate dehydrogenase: FZ046_00255.
(5) Shikimate <=> Shikimate 3-phosphate. ATP + Shikimate <=> ADP + Shikimate 3-phosphate (R02412, EC 2.7.1.71). Catalysed by shikimate kinase: FZ046_18040.
(6) Shikimate 3-phosphate <=> 5-O-(1-Carboxyvinyl)-3-phosphoshikimate. Phosphoenolpyruvate + Shikimate 3-phosphate <=> Orthophosphate + 5-O-(1-Carboxyvinyl)-3-phosphoshikimate (R03460, EC 2.5.1.19). Catalysed by 3-phosphoshikimate 1-carboxyvinyltransferase: aroA (FZ046_13405).
(7) 5-O-(1-Carboxyvinyl)-3-phosphoshikimate <=> Chorismate. 5-O-(1-Carboxyvinyl)-3-phosphoshikimate <=> Chorismate + Orthophosphate (R01714, EC 4.2.3.5). Catalysed by chorismate synthase: aroC (FZ046_18035).

[Trans-cinnamate degradation, trans-cinnamate => acetyl-CoA (module M00545, complete in this genome)]
(1) trans-Cinnamate <=> cis-3-(3-Carboxyethenyl)-3,5-cyclohexadiene-1,2-diol. trans-Cinnamate + Oxygen + NADH + H+ <=> cis-3-(3-Carboxyethenyl)-3,5-cyclohexadiene-1,2-diol + NAD+ (R06783, EC 1.14.12.19). Catalysed by 3-phenylpropionate/trans-cinnamate dioxygenase ferredoxin reductase component: FZ046_12635, FZ046_20115; 3-phenylpropionate/trans-cinnamate dioxygenase ferredoxin component: FZ046_07940.
(2) cis-3-(3-Carboxyethenyl)-3,5-cyclohexadiene-1,2-diol <=> trans-2,3-Dihydroxycinnamate. Reaction R06785.
(3) From the substrate of step 1: trans-Cinnamate <=> trans-3-Hydroxycinnamate. Reaction R06781.
(4) trans-3-Hydroxycinnamate <=> trans-2,3-Dihydroxycinnamate. trans-3-Hydroxycinnamate + Oxygen + NADH + H+ <=> trans-2,3-Dihydroxycinnamate + H2O + NAD+ (R06787, EC 1.14.13.127). Catalysed by 3-(3-hydroxy-phenyl)propionate hydroxylase: FZ046_12720, FZ046_24695.
(5) trans-2,3-Dihydroxycinnamate <=> 2-Hydroxy-6-ketononatrienedioate. trans-2,3-Dihydroxycinnamate + Oxygen <=> 2-Hydroxy-6-ketononatrienedioate (R06788, EC 1.13.11.16). Catalysed by 2,3-dihydroxyphenylpropionate 1,2-dioxygenase: FZ046_24690.
(6) 2-Hydroxy-6-ketononatrienedioate <=> 2-Hydroxy-2,4-pentadienoate. 2-Hydroxy-6-ketononatrienedioate + H2O <=> 2-Hydroxy-2,4-pentadienoate + Fumarate (R06789, EC 3.7.1.14). Catalysed by 2-hydroxy-6-oxonona-2,4-dienedioate hydrolase: FZ046_24235, FZ046_24700.
(7) 2-Hydroxy-2,4-pentadienoate <=> 4-Hydroxy-2-oxopentanoate. 2-Hydroxy-2,4-pentadienoate + H2O <=> 4-Hydroxy-2-oxopentanoate (R02601, EC 4.2.1.80). Catalysed by 2-keto-4-pentenoate hydratase: FZ046_02640.
(8) 4-Hydroxy-2-oxopentanoate <=> Acetaldehyde. Acetaldehyde + Pyruvate <=> 4-Hydroxy-2-oxopentanoate (R00750, EC 4.1.3.39). Catalysed by 4-hydroxy 2-oxovalerate aldolase: dmpG (FZ046_02630), dmpG (FZ046_24415).
(9) Acetaldehyde <=> Acetyl-CoA. Acetaldehyde + CoA + NAD+ <=> Acetyl-CoA + NADH + H+ (R00228, EC 1.2.1.10). Catalysed by acetaldehyde dehydrogenase: FZ046_02635, FZ046_24420.

[UDP-MurNAc biosynthesis, Fru-6P => UDP-MurNAc (module M00995, complete in this genome)]
(1) D-Fructose 6-phosphate <=> D-Glucosamine 6-phosphate. L-Glutamine + D-Fructose 6-phosphate <=> L-Glutamate + D-Glucosamine 6-phosphate (R00768, EC 2.6.1.16). Catalysed by glutamine---fructose-6-phosphate transaminase (isomerizing): glmS (FZ046_11815), glmS (FZ046_21085).
(2) D-Glucosamine 6-phosphate <=> alpha-D-Glucosamine 1-phosphate. alpha-D-Glucosamine 1-phosphate <=> D-Glucosamine 6-phosphate (R02060, EC 5.4.2.10). Catalysed by phosphoglucosamine mutase: FZ046_11775.
(3) alpha-D-Glucosamine 1-phosphate <=> N-Acetyl-alpha-D-glucosamine 1-phosphate. Acetyl-CoA + alpha-D-Glucosamine 1-phosphate <=> CoA + N-Acetyl-alpha-D-glucosamine 1-phosphate (R05332, EC 2.3.1.157). Catalysed by bifunctional UDP-N-acetylglucosamine pyrophosphorylase / glucosamine-1-phosphate N-acetyltransferase: glmU (FZ046_00095).
(4) N-Acetyl-alpha-D-glucosamine 1-phosphate <=> UDP-N-acetyl-alpha-D-glucosamine. UTP + N-Acetyl-alpha-D-glucosamine 1-phosphate <=> Diphosphate + UDP-N-acetyl-alpha-D-glucosamine (R00416, EC 2.7.7.23). Catalysed by bifunctional UDP-N-acetylglucosamine pyrophosphorylase / glucosamine-1-phosphate N-acetyltransferase: glmU.
(5) UDP-N-acetyl-alpha-D-glucosamine <=> UDP-N-acetyl-3-(1-carboxyvinyl)-D-glucosamine. Phosphoenolpyruvate + UDP-N-acetyl-alpha-D-glucosamine <=> UDP-N-acetyl-3-(1-carboxyvinyl)-D-glucosamine + Orthophosphate (R00660, EC 2.5.1.7). Catalysed by UDP-N-acetylglucosamine 1-carboxyvinyltransferase: murA (FZ046_25110).
(6) UDP-N-acetyl-3-(1-carboxyvinyl)-D-glucosamine <=> UDP-N-acetylmuramate. UDP-N-acetylmuramate + NAD+ <=> UDP-N-acetyl-3-(1-carboxyvinyl)-D-glucosamine + NADH + H+ (R03191, EC 1.3.1.98). Catalysed by UDP-N-acetylmuramate dehydrogenase: FZ046_09595. Alternatively: UDP-N-acetylmuramate + NADP+ <=> UDP-N-acetyl-3-(1-carboxyvinyl)-D-glucosamine + NADPH + H+ (R03192, EC 1.3.1.98). Catalysed by UDP-N-acetylmuramate dehydrogenase: FZ046_09595.

[Threonine biosynthesis, aspartate => homoserine => threonine (module M00018, complete in this genome)]
(1) L-Aspartate <=> 4-Phospho-L-aspartate. Reaction R00480 (FZ046_03845), as in step 1 of module M00016.
(2) 4-Phospho-L-aspartate <=> L-Aspartate 4-semialdehyde. Reaction R02291 (FZ046_03840), as in step 2 of module M00016.
(3) L-Aspartate 4-semialdehyde <=> L-Homoserine. L-Homoserine + NAD+ <=> L-Aspartate 4-semialdehyde + NADH + H+ (R01773, EC 1.1.1.3). Catalysed by homoserine dehydrogenase: FZ046_25230. Alternatively: L-Homoserine + NADP+ <=> L-Aspartate 4-semialdehyde + NADPH + H+ (R01775, EC 1.1.1.3). Catalysed by homoserine dehydrogenase: FZ046_25230.
(4) L-Homoserine <=> O-Phospho-L-homoserine. ATP + L-Homoserine <=> ADP + O-Phospho-L-homoserine (R01771, EC 2.7.1.39). Catalysed by homoserine kinase: FZ046_25220.
(5) O-Phospho-L-homoserine <=> L-Threonine. O-Phospho-L-homoserine + H2O <=> L-Threonine + Orthophosphate (R01466, EC 4.2.3.1). Catalysed by threonine synthase: FZ046_25225.

[Lycopene biosynthesis, geranylgeranyl-PP => lycopene (module M00097, complete in this genome)]
(1) Geranylgeranyl diphosphate <=> Prephytoene diphosphate. 2 Geranylgeranyl diphosphate <=> Diphosphate + Prephytoene diphosphate (R02065, EC 2.5.1.32). Catalysed by 15-cis-phytoene synthase: FZ046_15710.
(2) Prephytoene diphosphate <=> 15-cis-Phytoene. Prephytoene diphosphate <=> Diphosphate + 15-cis-Phytoene (R04218, EC 2.5.1.32). Catalysed by 15-cis-phytoene synthase: FZ046_15710.
(3) 15-cis-Phytoene <=> 15,9'-dicis-Phytofluene. Reaction R09653.
(4) 15,9'-dicis-Phytofluene <=> 9,15,9'-tricis-zeta-Carotene. Reaction R09654.
(5) 9,15,9'-tricis-zeta-Carotene <=> 9,9'-dicis-zeta-Carotene. Reaction R09655.
(6) 9,9'-dicis-zeta-Carotene <=> 7,9,9'-tricis-Neurosporene. Reaction R09656.
(7) 7,9,9'-tricis-Neurosporene <=> 7,9,7',9'-tetracis-Lycopene. Reaction R09658.
(8) 7,9,7',9'-tetracis-Lycopene <=> Lycopene. Reaction R07512.
(9) From the product of step 2: 15-cis-Phytoene <=> all-trans-Phytofluene. 15-cis-Phytoene + Acceptor <=> all-trans-Phytofluene + Reduced acceptor (R09692, EC 1.3.99.28, 1.3.99.29, 1.3.99.31). Catalysed by phytoene desaturase: crtI (FZ046_15715).
(10) all-trans-Phytofluene <=> all-trans-zeta-Carotene. all-trans-Phytofluene + Acceptor <=> all-trans-zeta-Carotene + Reduced acceptor (R04787, EC 1.3.99.28, 1.3.99.29, 1.3.99.31). Catalysed by phytoene desaturase: crtI.
(11) all-trans-zeta-Carotene <=> all-trans-Neurosporene. all-trans-zeta-Carotene + Reduced acceptor + Oxygen <=> all-trans-Neurosporene + 2 H2O + Acceptor (R04798, EC 1.3.99.26, 1.3.99.28, 1.3.99.31). Catalysed by phytoene desaturase: crtI.
(12) all-trans-Neurosporene <=> Lycopene. all-trans-Neurosporene + Reduced acceptor + Oxygen <=> Lycopene + Acceptor + 2 H2O (R04800, EC 1.3.99.26, 1.3.99.31). Catalysed by phytoene desaturase: crtI.

[Purine degradation, xanthine => urea (module M00546, complete in this genome)]
(1) Xanthine <=> Urate. Xanthine + NAD+ + H2O <=> Urate + NADH + H+ (R02103, EC 1.17.1.4). Catalysed by xanthine dehydrogenase YagR molybdenum-binding subunit: FZ046_00365, FZ046_10425, FZ046_12535, FZ046_20490; xanthine dehydrogenase YagS FAD-binding subunit: FZ046_00360, FZ046_10430, FZ046_12530, FZ046_20480; xanthine dehydrogenase YagT iron-sulfur-binding subunit: FZ046_00355, FZ046_10435, FZ046_12525, FZ046_20485.
(2) Urate <=> 5-Hydroxyisourate. Urate + Oxygen + H2O <=> 5-Hydroxyisourate + Hydrogen peroxide (R02106, EC 1.7.3.3). Catalysed by urate oxidase: pucL (FZ046_12950).
(3) 5-Hydroxyisourate <=> 5-Hydroxy-2-oxo-4-ureido-2,5-dihydro-1H-imidazole-5-carboxylate. 5-Hydroxyisourate + H2O <=> 5-Hydroxy-2-oxo-4-ureido-2,5-dihydro-1H-imidazole-5-carboxylate (R06601, EC 3.5.2.17). Catalysed by 5-hydroxyisourate hydrolase: uraH (FZ046_12955).
(4) 5-Hydroxy-2-oxo-4-ureido-2,5-dihydro-1H-imidazole-5-carboxylate <=> (S)-Allantoin. 5-Hydroxy-2-oxo-4-ureido-2,5-dihydro-1H-imidazole-5-carboxylate <=> (S)-Allantoin + CO2 (R06604, EC 4.1.1.97). Catalysed by 2-oxo-4-hydroxy-4-carboxy-5-ureidoimidazoline decarboxylase: FZ046_03240, uraD (FZ046_12960).
(5) (S)-Allantoin <=> Allantoate. (S)-Allantoin + H2O <=> Allantoate (R02425, EC 3.5.2.5). Catalysed by allantoinase: allB (FZ046_15460), allB (FZ046_21265); allantoinase: puuE (FZ046_16385).
(6) Allantoate <=> Urea. Allantoate + H2O <=> (S)-Ureidoglycolate + Urea (R02422, EC 3.5.3.4). Catalysed by allantoicase: alc (FZ046_15465).

[Pyrimidine deoxyribonucleotide biosynthesis, UDP => dTTP (module M00938, complete in this genome)]
(1) UDP <=> dUDP. Reaction R02018 (nrdE, FZ046_07190, nrdF), as in step 7 of module M00053.
(2) dUDP <=> dUTP. Reaction R02331 (FZ046_23450), as in step 8 of module M00053.
(3) dUTP <=> dUMP. dUTP + H2O <=> dUMP + Diphosphate (R02100, EC 3.6.1.23). Catalysed by dUTP diphosphatase: FZ046_17175.
